A KEGG organism pathway
Organism: Loigolactobacillus coryniformis subsp. torquens (Prokaryotes > Bacteria > Bacilli > Loigolactobacillus)
The steps and any description are KEGG's general ones. This genome's genes are matched to them by orthology.

Reaction sequence 1 (genes listed for only part of it)
1) IMP => Xanthosine 5'-phosphate. IMP + NAD+ + H2O <=> Xanthosine 5'-phosphate + NADH + H+ (R01130, EC 1.1.1.205). Catalysed by IMP dehydrogenase: LC20004_01425.
2) Xanthosine 5'-phosphate => GMP. ATP + Xanthosine 5'-phosphate + Ammonia <=> AMP + Diphosphate + GMP (R01230, EC 6.3.5.2). Catalysed by GMP synthase (glutamine-hydrolysing): LC20004_04610. Alternatively: ATP + Xanthosine 5'-phosphate + L-Glutamine + H2O <=> AMP + Diphosphate + GMP + L-Glutamate (R01231, EC 6.3.5.2). Catalysed by GMP synthase (glutamine-hydrolysing): LC20004_04610.
3) GMP <=> GDP. ATP + GMP <=> ADP + GDP (R00332, EC 2.7.4.8). Catalysed by guanylate kinase: LC20004_08680, LC20004_10570.
4) GDP <=> GTP. Reaction R00330. No gene is listed for this step.

Reaction sequence 2 (genes listed for only part of it)
1) ADP => dADP. dADP + Thioredoxin disulfide + H2O <=> Thioredoxin + ADP (R02017, EC 1.17.4.1). Catalysed by ribonucleoside-diphosphate reductase alpha chain: LC20004_05670; ribonucleoside-diphosphate reductase beta chain: LC20004_05665.
2) dADP <=> dATP. Reaction R01137. No gene is listed for this step.
3) New starting compound: GDP => dGDP. dGDP + Thioredoxin disulfide + H2O <=> GDP + Thioredoxin (R02019, EC 1.17.4.1). Catalysed by ribonucleoside-diphosphate reductase alpha chain: LC20004_05670; ribonucleoside-diphosphate reductase beta chain: LC20004_05665.
4) dGDP <=> dGTP. Reaction R01857. No gene is listed for this step.
5) New starting compound: CDP => dCDP. dCDP + Thioredoxin disulfide + H2O <=> Thioredoxin + CDP (R02024, EC 1.17.4.1). Catalysed by ribonucleoside-diphosphate reductase alpha chain: LC20004_05670; ribonucleoside-diphosphate reductase beta chain: LC20004_05665.
6) dCDP <=> dCTP. Reaction R02326. No gene is listed for this step.
7) New starting compound: UDP <=> dUDP. dUDP + Thioredoxin disulfide + H2O <=> Thioredoxin + UDP (R02018, EC 1.17.4.1). Catalysed by ribonucleoside-diphosphate reductase alpha chain: LC20004_05670; ribonucleoside-diphosphate reductase beta chain: LC20004_05665.
8) dUDP <=> dUTP. Reaction R02331. No gene is listed for this step.

Reaction sequence 3 (genes listed for only part of it)
1) UDP <=> dUDP. Reaction R02018 (LC20004_05670, LC20004_05665), as in step 7 of reaction sequence 2.
2) dUDP <=> dUTP. Reaction R02331. No gene is listed for this step.
3) dUTP => dUMP. dUTP + H2O <=> dUMP + Diphosphate (R02100, EC 3.6.1.23). Catalysed by dUTP diphosphatase: LC20004_05285.
4) dUMP => dTMP. dUMP + 5,10-Methylenetetrahydrofolate <=> Dihydrofolate + dTMP (R02101, EC 2.1.1.45). Catalysed by thymidylate synthase: LC20004_07730.
5) dTMP => dTDP. ATP + dTMP <=> ADP + dTDP (R02094, EC 2.7.4.9). Catalysed by dTMP kinase: LC20004_05725.
6) dTDP <=> dTTP. Reaction R02093. No gene is listed for this step.

Reaction sequence 4 (genes listed for only part of it)
1) IMP => N6-(1,2-Dicarboxyethyl)-AMP. GTP + IMP + L-Aspartate <=> GDP + Orthophosphate + N6-(1,2-Dicarboxyethyl)-AMP (R01135, EC 6.3.4.4). Catalysed by adenylosuccinate synthase: LC20004_00320.
2) N6-(1,2-Dicarboxyethyl)-AMP => AMP. N6-(1,2-Dicarboxyethyl)-AMP <=> Fumarate + AMP (R01083, EC 4.3.2.2). Catalysed by adenylosuccinate lyase: LC20004_12085.
3) AMP <=> ADP. ATP + AMP <=> 2 ADP (R00127, EC 2.7.4.3). Catalysed by adenylate kinase: LC20004_03450.
4) ADP <=> ATP. Reaction R00331. No gene is listed for this step.

Reaction sequence 5 (genes listed for only part of it)
1) UMP <=> UDP. ATP + UMP <=> ADP + UDP (R00158, EC 2.7.4.22). Catalysed by uridylate kinase: LC20004_07150.
2) UDP <=> UTP. Reaction R00156. No gene is listed for this step.
3) UTP => CTP. ATP + UTP + Ammonia <=> ADP + Orthophosphate + CTP (R00571, EC 6.3.4.2). Catalysed by CTP synthase: LC20004_02650. Alternatively: ATP + UTP + L-Glutamine + H2O <=> ADP + Orthophosphate + CTP + L-Glutamate (R00573, EC 6.3.4.2). Catalysed by CTP synthase: LC20004_02650.
4) CTP <=> CDP. Reaction R00570. No gene is listed for this step.

Further reactions
- Hypoxanthine => Xanthine. Hypoxanthine + NAD+ + H2O <=> Xanthine + NADH + H+ (R01768, EC 1.17.1.4). Catalysed by xanthine dehydrogenase molybdenum-binding subunit: LC20004_04405; xanthine dehydrogenase FAD-binding subunit: LC20004_04410.
- Guanine => Xanthine. Guanine + H2O <=> Xanthine + Ammonia (R01676, EC 3.5.4.3). Catalysed by guanine deaminase: LC20004_04425.
- Adenine <=> AMP. AMP + Diphosphate <=> Adenine + 5-Phospho-alpha-D-ribose 1-diphosphate (R00190, EC 2.4.2.7). Catalysed by adenine phosphoribosyltransferase: LC20004_06930.
- Hypoxanthine => IMP. IMP + Diphosphate <=> Hypoxanthine + 5-Phospho-alpha-D-ribose 1-diphosphate (R01132, EC 2.4.2.8). Catalysed by hypoxanthine phosphoribosyltransferase: LC20004_02795.
- GMP => IMP. IMP + Ammonia + NADP+ <=> GMP + NADPH + H+ (R01134, EC 1.7.1.7). Catalysed by GMP reductase: LC20004_10270.
- Guanine => GMP. GMP + Diphosphate <=> Guanine + 5-Phospho-alpha-D-ribose 1-diphosphate (R01229, EC 2.4.2.22, 2.4.2.8). Catalysed by hypoxanthine phosphoribosyltransferase: LC20004_02795; xanthine phosphoribosyltransferase: LC20004_12100.
- dGMP <=> dGDP. ATP + dGMP <=> ADP + dGDP (R02090, EC 2.7.4.8). Catalysed by guanylate kinase: LC20004_08680, LC20004_10570.
- Uracil => UMP. UMP + Diphosphate <=> Uracil + 5-Phospho-alpha-D-ribose 1-diphosphate (R00966, EC 2.4.2.9). Catalysed by uracil phosphoribosyltransferase: LC20004_06060; pyrimidine operon attenuation protein / uracil phosphoribosyltransferase: LC20004_07945.
- Uridine => UMP. ATP + Uridine <=> ADP + UMP (R00964, EC 2.7.1.48). Catalysed by uridine kinase: LC20004_08900.
- Uridine => UMP. GTP + Uridine <=> GDP + UMP (R00968, EC 2.7.1.48). Catalysed by uridine kinase: LC20004_08900.
- Uridine => Uracil. Uridine + H2O <=> Uracil + D-Ribose (R01080, EC 3.2.2.3, 3.2.2.8). Catalysed by pyrimidine-specific ribonucleoside hydrolase: LC20004_09760.
- Uridine <=> Uracil. Uridine + Orthophosphate <=> Uracil + alpha-D-Ribose 1-phosphate (R01876, EC 2.4.2.2). Catalysed by pyrimidine-nucleoside phosphorylase: LC20004_04515.
- Cytidine => CMP. ATP + Cytidine <=> ADP + CMP (R00513, EC 2.7.1.48). Catalysed by uridine kinase: LC20004_08900.
- CMP <=> CDP. ATP + CMP <=> ADP + CDP (R00512, EC 2.7.4.25). Catalysed by CMP/dCMP kinase: LC20004_07655.
- Cytidine => CMP. GTP + Cytidine <=> GDP + CMP (R00517, EC 2.7.1.48). Catalysed by uridine kinase: LC20004_08900.
- Cytidine => Cytosine. Cytidine + H2O <=> Cytosine + D-Ribose (R02137, EC 3.2.2.8). Catalysed by pyrimidine-specific ribonucleoside hydrolase: LC20004_09760.
- Cytidine <=> Cytosine. Cytidine + Orthophosphate <=> Cytosine + alpha-D-Ribose 1-phosphate (R02296, EC 2.4.2.2). Catalysed by pyrimidine-nucleoside phosphorylase: LC20004_04515.
- dCMP => dUMP. dCMP + H2O <=> dUMP + Ammonia (R01663, EC 3.5.4.12). Catalysed by dCMP deaminase: LC20004_06710.
- dUMP => dUDP. ATP + dUMP <=> ADP + dUDP (R02098, EC 2.7.4.9). Catalysed by dTMP kinase: LC20004_05725.
- Deoxyuridine => dUMP. ATP + Deoxyuridine <=> ADP + dUMP (R02099, EC 2.7.1.21). Catalysed by thymidine kinase: LC20004_06035.
- dCMP <=> dCDP. ATP + dCMP <=> ADP + dCDP (R01665, EC 2.7.4.25). Catalysed by CMP/dCMP kinase: LC20004_07655.
- Thymidine => dTMP. ATP + Thymidine <=> ADP + dTMP (R01567, EC 2.7.1.21). Catalysed by thymidine kinase: LC20004_06035.
- Thymidine <=> Thymine. Thymidine + Orthophosphate <=> Thymine + 2-Deoxy-D-ribose 1-phosphate (R01570, EC 2.4.2.2). Catalysed by pyrimidine-nucleoside phosphorylase: LC20004_04515.
- dTTP => dTMP. dTTP + H2O <=> dTMP + Diphosphate (R11323, EC 3.6.1.-). Catalysed by nucleoside triphosphate pyrophosphatase: LC20004_10120.
- Xanthine => Xanthosine 5'-phosphate. Xanthosine 5'-phosphate + Diphosphate <=> Xanthine + 5-Phospho-alpha-D-ribose 1-diphosphate (R02142, EC 2.4.2.22, 2.4.2.8). Catalysed by hypoxanthine phosphoribosyltransferase: LC20004_02795; xanthine phosphoribosyltransferase: LC20004_12100.
- ATP => dATP. dATP + Thioredoxin disulfide + H2O <=> ATP + Thioredoxin (R02014, EC 1.17.4.2). Catalysed by ribonucleoside-triphosphate reductase (thioredoxin): LC20004_00140.
- ATP => dATP. ATP + Formate <=> dATP + CO2 + H2O (R11634, EC 1.1.98.6). Catalysed by ribonucleoside-triphosphate reductase (formate): LC20004_05345.
- GTP => dGTP. dGTP + Thioredoxin disulfide + H2O <=> GTP + Thioredoxin (R02020, EC 1.17.4.2). Catalysed by ribonucleoside-triphosphate reductase (thioredoxin): LC20004_00140.
- GTP => dGTP. GTP + Formate <=> dGTP + CO2 + H2O (R11633, EC 1.1.98.6). Catalysed by ribonucleoside-triphosphate reductase (formate): LC20004_05345.
- UTP => UMP. UTP + H2O <=> UMP + Diphosphate (R00662, EC 3.6.1.-). Catalysed by nucleoside triphosphate pyrophosphatase: LC20004_10120.
- UTP => dUTP. dUTP + Thioredoxin disulfide + H2O <=> UTP + Thioredoxin (R02023, EC 1.17.4.2). Catalysed by ribonucleoside-triphosphate reductase (thioredoxin): LC20004_00140.
- UTP => dUTP. UTP + Formate <=> dUTP + CO2 + H2O (R11635, EC 1.1.98.6). Catalysed by ribonucleoside-triphosphate reductase (formate): LC20004_05345.
- CTP => CMP. CTP + H2O <=> CMP + Diphosphate (R00515, EC 3.6.1.-). Catalysed by nucleoside triphosphate pyrophosphatase: LC20004_10120.
- CTP => dCTP. dCTP + Thioredoxin disulfide + H2O <=> CTP + Thioredoxin (R02022, EC 1.17.4.2). Catalysed by ribonucleoside-triphosphate reductase (thioredoxin): LC20004_00140.
- CTP => dCTP. CTP + Formate <=> dCTP + CO2 + H2O (R11636, EC 1.1.98.6). Catalysed by ribonucleoside-triphosphate reductase (formate): LC20004_05345.
- XTP => Xanthosine 5'-phosphate. XTP + H2O <=> Xanthosine 5'-phosphate + Diphosphate (R02720, EC 3.6.1.66). Catalysed by XTP/dITP diphosphohydrolase: LC20004_09940.
- dITP => 2'-Deoxyinosine 5'-phosphate. dITP + H2O <=> 2'-Deoxyinosine 5'-phosphate + Diphosphate (R03531, EC 3.6.1.66). Catalysed by XTP/dITP diphosphohydrolase: LC20004_09940.
- dAMP <=> dADP. ATP + dAMP <=> ADP + dADP (R01547, EC 2.7.4.3). Catalysed by adenylate kinase: LC20004_03450.

Name of this pathway: Nucleotide metabolism - Loigolactobacillus coryniformis subsp. torquens
KEGG pathway lcy01232
Class: Pathway map
